glutathione-mediated detoxification II in an organism or community that the file does not name
Subsystem of Mergem of  translated to metanetx (mergem v1.1.0) (natJimenez/eukaryo_methods), a genome-scale metabolic model of an organism or community that the file does not name. It holds 4 reactions and 41 genes.

reaction | equation | compartment | EC | gene rule | PMID
MNXR151420: glutathione transferase | glutathione + RX → a glutathione-S-conjugate + HX | cytosol | - | gp_EGW__ZERO____TWO____FOUR____NINE____ZERO______FOUR____SIX______ONE__ or gp_EGW__ONE____TWO____ONE____FIVE____FIVE______FOUR____SIX______ONE__ or gp_EGW__ONE____TWO____SEVEN____EIGHT____TWO______FOUR____SIX______ONE__ or gp_EGW__ONE____THREE____SEVEN____FIVE____ONE______FOUR____SIX______ONE__ or gp_EGW__ZERO____ONE____NINE____FIVE____FIVE______FOUR____SIX______ONE__ or gp_EGW__ONE____TWO____THREE____SIX____NINE______FOUR____SIX______ONE__ or gp_EGW__ZERO____SEVEN____SIX____FOUR____FOUR______FOUR____SIX______ONE__ or gp_EGW__ZERO____SEVEN____SIX____FOUR____THREE______FOUR____SIX______ONE__ or gp_EGW__ONE____TWO____ONE____FIVE____FOUR______FOUR____SIX______ONE__ or gp_EGW__ONE____TWO____ONE____FIVE____SIX______FOUR____SIX______ONE__ or gp_EGW__ONE____TWO____SEVEN____EIGHT____FOUR______FOUR____SIX______ONE__ or gp_EGW__ZERO____SIX____SIX____ZERO____ONE______FOUR____SIX______ONE__ or gp_EGW__ZERO____TWO____ZERO____NINE____FIVE______FOUR____SIX______ONE__ or gp_EGW__ZERO____EIGHT____THREE____EIGHT____SEVEN______FOUR____SIX______ONE__ or gp_EGV__NINE____TWO____SEVEN____SIX____FIVE______FOUR____SIX______ONE__ or gp_EGV__NINE____ONE____NINE____FOUR____ZERO______FOUR____SIX______ONE__ or gp_EGV__NINE____TWO____SEVEN____SIX____FOUR______FOUR____SIX______ONE__ or gp_EGW__ONE____THREE____SEVEN____FOUR____NINE______FOUR____SIX______ONE__ or gp_EGW__ONE____TWO____SEVEN____EIGHT____THREE______FOUR____SIX______ONE__ or gp_EGW__ZERO____NINE____FOUR____ZERO____ONE______FOUR____SIX______ONE__ or gp_EGW__ZERO____FOUR____FOUR____SIX____EIGHT______FOUR____SIX______ONE__ or gp_EGW__ONE____FOUR____FIVE____SEVEN____TWO______FOUR____SIX______ONE__ or gp_EGW__ONE____FIVE____ONE____FOUR____SIX______FOUR____SIX______ONE__ or gp_EGV__NINE____TWO____NINE____TWO____FOUR______FOUR____SIX______ONE__ or gp_EGV__NINE____THREE____NINE____EIGHT____SEVEN______FOUR____SIX______ONE__ or gp_EGW__ZERO____FOUR____FOUR____SEVEN____ZERO______FOUR____SIX______ONE__ or gp_EGV__NINE____THREE____NINE____EIGHT____EIGHT______FOUR____SIX______ONE__ or gp_EGW__ZERO____SEVEN____FIVE____ONE____NINE______FOUR____SIX______ONE__ or gp_EGW__ZERO____FOUR____FOUR____SIX____NINE______FOUR____SIX______ONE__ or gp_EGW__ONE____TWO____THREE____SEVEN____ZERO______FOUR____SIX______ONE__ or gp_EGW__ZERO____FIVE____NINE____THREE____ZERO______FOUR____SIX______ONE__ or gp_EGW__ONE____TWO____ONE____FIVE____THREE______FOUR____SIX______ONE__ or gp_EGV__NINE____SIX____NINE____ZERO____FOUR______FOUR____SIX______ONE__ | -
MNXR148455: glutathione S-conjugate γ-glutamate hydrolase | a glutathione-S-conjugate + H2O → an (L-cysteinylglycine)-S-conjugate + L-glutamate | cytosol | - | gp_EGW__ONE____TWO____ONE____FOUR____NINE______FOUR____SIX______ONE__ or gp_EGW__ONE____TWO____ONE____FOUR____EIGHT______FOUR____SIX______ONE__ or gp_EGW__ZERO____TWO____SEVEN____SIX____THREE______FOUR____SIX______ONE__ | -
MNXR165375: ABC-type glutathione S-conjugate transporter | a glutathione-S-conjugate [cytosol] + ATP [cytosol] + H2O [cytosol] → a glutathione-S-conjugate [extracellular] + ADP [cytosol] + phosphate [cytosol] + H+ [cytosol] | several | - | gp_EGV__NINE____TWO____NINE____NINE____ONE______FOUR____SIX______ONE__ or gp_EGW__ZERO____EIGHT____TWO____SEVEN____FIVE______FOUR____SIX______ONE__ | -
MNXR121876: cysteine-S-conjugate β-lyase | an L-cysteine-S-conjugate + H2O → a thiol + pyruvate + ammonium | cytosol | - | gp_EGW__ONE____FOUR____ONE____SIX____FIVE______FOUR____SIX______ONE__ or gp_EGW__ZERO____EIGHT____SEVEN____FIVE____ZERO______FOUR____SIX______ONE__ or gp_EGW__ZERO____FIVE____THREE____ZERO____FOUR______FOUR____SIX______ONE__ | -

Genes: gp_EGW__ZERO____TWO____FOUR____NINE____ZERO______FOUR____SIX______ONE__, gp_EGW__ONE____TWO____ONE____FIVE____FIVE______FOUR____SIX______ONE__, gp_EGW__ONE____TWO____SEVEN____EIGHT____TWO______FOUR____SIX______ONE__, gp_EGW__ONE____THREE____SEVEN____FIVE____ONE______FOUR____SIX______ONE__, gp_EGW__ZERO____ONE____NINE____FIVE____FIVE______FOUR____SIX______ONE__, gp_EGW__ONE____TWO____THREE____SIX____NINE______FOUR____SIX______ONE__, gp_EGW__ZERO____SEVEN____SIX____FOUR____FOUR______FOUR____SIX______ONE__, gp_EGW__ZERO____SEVEN____SIX____FOUR____THREE______FOUR____SIX______ONE__, gp_EGW__ONE____TWO____ONE____FIVE____FOUR______FOUR____SIX______ONE__, gp_EGW__ONE____TWO____ONE____FIVE____SIX______FOUR____SIX______ONE__, gp_EGW__ONE____TWO____SEVEN____EIGHT____FOUR______FOUR____SIX______ONE__, gp_EGW__ZERO____SIX____SIX____ZERO____ONE______FOUR____SIX______ONE__, gp_EGW__ZERO____TWO____ZERO____NINE____FIVE______FOUR____SIX______ONE__, gp_EGW__ZERO____EIGHT____THREE____EIGHT____SEVEN______FOUR____SIX______ONE__, gp_EGV__NINE____TWO____SEVEN____SIX____FIVE______FOUR____SIX______ONE__, gp_EGV__NINE____ONE____NINE____FOUR____ZERO______FOUR____SIX______ONE__, gp_EGV__NINE____TWO____SEVEN____SIX____FOUR______FOUR____SIX______ONE__, gp_EGW__ONE____THREE____SEVEN____FOUR____NINE______FOUR____SIX______ONE__, gp_EGW__ONE____TWO____SEVEN____EIGHT____THREE______FOUR____SIX______ONE__, gp_EGW__ZERO____NINE____FOUR____ZERO____ONE______FOUR____SIX______ONE__, gp_EGW__ZERO____FOUR____FOUR____SIX____EIGHT______FOUR____SIX______ONE__, gp_EGW__ONE____FOUR____FIVE____SEVEN____TWO______FOUR____SIX______ONE__, gp_EGW__ONE____FIVE____ONE____FOUR____SIX______FOUR____SIX______ONE__, gp_EGV__NINE____TWO____NINE____TWO____FOUR______FOUR____SIX______ONE__, gp_EGV__NINE____THREE____NINE____EIGHT____SEVEN______FOUR____SIX______ONE__, gp_EGW__ZERO____FOUR____FOUR____SEVEN____ZERO______FOUR____SIX______ONE__, gp_EGV__NINE____THREE____NINE____EIGHT____EIGHT______FOUR____SIX______ONE__, gp_EGW__ZERO____SEVEN____FIVE____ONE____NINE______FOUR____SIX______ONE__, gp_EGW__ZERO____FOUR____FOUR____SIX____NINE______FOUR____SIX______ONE__, gp_EGW__ONE____TWO____THREE____SEVEN____ZERO______FOUR____SIX______ONE__, gp_EGW__ZERO____FIVE____NINE____THREE____ZERO______FOUR____SIX______ONE__, gp_EGW__ONE____TWO____ONE____FIVE____THREE______FOUR____SIX______ONE__, gp_EGV__NINE____SIX____NINE____ZERO____FOUR______FOUR____SIX______ONE__, gp_EGW__ONE____TWO____ONE____FOUR____NINE______FOUR____SIX______ONE__, gp_EGW__ONE____TWO____ONE____FOUR____EIGHT______FOUR____SIX______ONE__, gp_EGW__ZERO____TWO____SEVEN____SIX____THREE______FOUR____SIX______ONE__, gp_EGW__ONE____FOUR____ONE____SIX____FIVE______FOUR____SIX______ONE__, gp_EGW__ZERO____EIGHT____SEVEN____FIVE____ZERO______FOUR____SIX______ONE__, gp_EGW__ZERO____FIVE____THREE____ZERO____FOUR______FOUR____SIX______ONE__, gp_EGV__NINE____TWO____NINE____NINE____ONE______FOUR____SIX______ONE__, gp_EGW__ZERO____EIGHT____TWO____SEVEN____FIVE______FOUR____SIX______ONE__